One subsystem of The Consensus Genome-Scale Metabolic Model of Yeast (hongzhonglu/digital_cell_course), a genome-scale metabolic model of Saccharomyces cerevisiae S288C: 9 reactions and 4 genes.

reaction | equation | compartment | EC | gene rule | PMID
ceramide-1 hydroxylase (24C) | ceramide-1 (C24) + H+ + NADPH + oxygen => ceramide-2' (C24) + H2O + NADP(+) | endoplasmic reticulum | 1.-.-.- | SCS7 [YMR272C] | 18296751, 9368039
ceramide-1 hydroxylase (26C) | ceramide-1 (C26) + H+ + NADPH + oxygen => ceramide-2' (C26) + H2O + NADP(+) | endoplasmic reticulum | 1.-.-.- | SCS7 [YMR272C] | 18296751, 9368039
ceramide-3 synthase (26C) | ceramide-2 (C26) + H+ + NADPH + oxygen => ceramide-3 (C26) + H2O + NADP(+) | endoplasmic reticulum | 1.-.-.- | SCS7 [YMR272C] | 18296751, 9368039
ceramide-4 synthase (26C) | ceramide-3 (C26) + H+ + NADPH + oxygen => ceramide-4 (C26) + H2O + NADP(+) | endoplasmic reticulum | 1.-.-.- | SCS7 [YMR272C] | 18296751, 9368039
phytoceramidase | lignoceric acid + phytosphingosine => ceramide-2 (C24) + H2O | endoplasmic reticulum | 3.5.1.- | YPC1 [YBR183W] | 10702247, 18296751
ceramide-3 synthase (24C) | ceramide-2 (C24) + H+ + NADPH + oxygen => ceramide-3 (C24) + H2O + NADP(+) | endoplasmic reticulum | 1.-.-.- | SCS7 [YMR272C] | 18296751, 9368039
ceramide-4 synthase (24C) | ceramide-3 (C24) + H+ + NADPH + oxygen => ceramide-4 (C24) + H2O + NADP(+) | endoplasmic reticulum | 1.-.-.- | SCS7 [YMR272C] | 18296751, 9368039
sphingolipid long chain base kinase (phytosphingosine) | ATP + phytosphingosine => ADP + H+ + phytosphingosine 1-phosphate | endoplasmic reticulum | 2.7.1.91 | LCB5 [YLR260W] or LCB4 [YOR171C] | 18296751, 9677363
sphingolipid long chain base kinase (sphinganine) | ATP + sphinganine => ADP + H+ + sphinganine 1-phosphate | endoplasmic reticulum | 2.7.1.91 | LCB5 [YLR260W] or LCB4 [YOR171C] | 18296751, 9677363

Subsystem: Sphingolipid metabolism